Exchange and demand reactions in an organism or community that the file does not name
Subsystem of ST_CH8 (SizheQiu/MetaStLbCom), a genome-scale metabolic model of an organism or community that the file does not name. It holds 32 reactions.

Boundary reactions, extracellular, enters the system: L Alanine; L Glutamine; L Glutamate; L Leucine.
Boundary reactions, extracellular, both ways: L Arginine; L Aspartate; L Cysteine; L Histidine; L Isoleucine; L Lysine; L Methionine; L Phenylalanine; R Pantothenate; L Proline; L Serine; L Threonine; L Tryptophan; L Tyrosine; L Valine; L-Homoserine; asparagine.
Boundary reactions, extracellular, leaves the system: peptides frocasein; D Glucose; L Lactate; D-Serine; acetoin; ornithine; casein peptide composition from Lauer.
Boundary reactions, extracellular, closed by default: Dihydroxyacetone; average milk derived peptide; D-Alanine; Ammoniu.